AGORA2 Helicobacter pylori UM018: Tryptophan metabolism
Organism: Helicobacter pylori UM018
13 reactions and 20 genes.
Reactions are grouped by the subsystem they have in other AGORA2 strains.

reaction | equation | compartment | EC | gene rule | PMID
Acetyl Coenzyme A C-Acetyltransferase | 2 Acetyl-CoA ⇌ Acetoacetyl-CoA + Coenzyme A | cytoplasm | 2.3.1.9 | H264_RS0102620 or WP_024113299.1 or H264_RS0102620 | -
2-Aminomuconate Reductase | 2-aminomuconate(2-) + Water + proton + Nicotinamide adenine dinucleotide phosphate - reduced → 2-oxoadipate(2-) + Nicotinamide adenine dinucleotide phosphate + Ammonium | cytoplasm | 1.5.1.- | WP_024112975.1 | -
anthranilate synthase | chorismate + L-glutamine → anthranilate + L-glutamate + proton + Pyruvate | cytoplasm | 4.1.3.27 | 1287061.3.180_1.peg or 1287061.3.181_2.peg | -
anthranilate phosphoribosyltransferase | anthranilate + 5-Phospho-alpha-D-ribose 1-diphosphate → Diphosphate + N-(5-Phospho-D-ribosyl)anthranilate | cytoplasm | 2.4.2.18 | 1287061.3.182_5.peg | -
phosphoribosylanthranilate isomerase | N-(5-Phospho-D-ribosyl)anthranilate ⇌ 1-(2-Carboxyphenylamino)-1-deoxy-D-ribulose 5-phosphate | cytoplasm | 5.3.1.24 | 1287061.3.183_9_6.peg | -
indole-3-glycerol-phosphate synthase | 1-(2-Carboxyphenylamino)-1-deoxy-D-ribulose 5-phosphate + proton → C-(3-Indolyl)-glycerol 3-phosphate + Carbon dioxide + Water | cytoplasm | 4.1.1.48 | 1287061.3.183_9_6.peg | -
tryptophan synthase (indoleglycerol phosphate) | C-(3-Indolyl)-glycerol 3-phosphate + L-serine → Glyceraldehyde 3-phosphate + Water + L-tryptophan | cytoplasm | 4.2.1.20 | 1287061.3.184_11.peg or 1287061.3.185_10.peg | -
(1S,2R)-1-C-(indol-3-yl)glycerol 3-phosphate | C-(3-Indolyl)-glycerol 3-phosphate ⇌ Glyceraldehyde 3-phosphate + Indole | cytoplasm | 4.2.1.20 | (H264_RS0100885 and H264_RS0100890) or H264_RS0106175 | -
tryptophan synthase (indole) | Indole + L-serine → Water + L-tryptophan | cytoplasm | 4.2.1.122, 4.2.1.20 | (H264_RS0100885 and H264_RS0100890) or H264_RS0106175 | -
anthranilate synthase 2 | chorismate + Ammonium → anthranilate + Water + proton + Pyruvate | cytoplasm | 4.1.3.27 | H264_RS0100870 and H264_RS0100865 | -
5-(2-Formylethyl)-4,6-dihydroxypicolinate: NADP+ Oxidoreductase | 5-(beta-Formylethyl)-4,6-dihydroxypicolinate + Water + Nicotinamide adenine dinucleotide phosphate ⇌ 5-(beta-Carboxyethyl)-4,6-dihydroxypicolinate + 2 proton + Nicotinamide adenine dinucleotide phosphate - reduced | cytoplasm | - | WP_024114072.1 or H264_RS0108170 | -
5-(2-Formylethyl)-4,6-dihydroxypicolinate: NAD+ Oxidoreductase | 5-(beta-Formylethyl)-4,6-dihydroxypicolinate + Water + Nicotinamide adenine dinucleotide ⇌ 5-(beta-Carboxyethyl)-4,6-dihydroxypicolinate + 2 proton + Nicotinamide adenine dinucleotide - reduced | cytoplasm | - | H264_RS0108170 or WP_024114072.1 | -
Catalase | 2 3-hydroxyanthranilate + 4 O2 → Cinnavalininate + 2 Hydrogen peroxide + 4 proton + 2 superoxide | cytoplasm | 1.11.1.6 | H264_RS0104220 or WP_000719518.1 or WP_021305312.1 or H264_RS0104235 | -